Urea cycle in Helicobacter pylori v225d
Subsystem of AGORA2 Helicobacter pylori v225d, a genome-scale metabolic model of Helicobacter pylori v225d, version 2.01. It holds 5 reactions and 8 genes.
Reactions are grouped by the subsystem they have in other AGORA2 strains.

reaction | equation | compartment | EC | gene rule | PMID
Arginase | L-arginine + H2O -> Ornithine + Urea | cytoplasm | 3.5.3.1 | HPV225_RS06815 or WP_000604323.1 | -
Glycine Amidinotransferase, Cytosolic | L-arginine + Glycine <-> guanidinoacetic acid + Ornithine | cytoplasm | 2.1.4.1 | HPV225_RS07095 or WP_001155054.1 | -
Ornithine Decarboxylase | H+ + Ornithine -> CO2 + Putrescine | cytoplasm | 4.1.1.17 | HPV225_RS01425 or WP_000483621.1 | -
Spermidine Synthase | S-Adenosylmethioninamine + Putrescine -> 5-Methylthioadenosine + H+ + Spermidine | cytoplasm | 2.5.1.16 | WP_000265049.1 or HPV225_RS03995 | -
L-Glutamate 5-Semialdehyde Dehydratase (Spontaneous) | L-Glutamate 5-semialdehyde -> 1-Pyrroline-5-carboxylate + H2O + H+ | cytoplasm | - | - | -

Genes: HPV225_RS06815, WP_000604323.1, HPV225_RS07095, WP_001155054.1, HPV225_RS01425, WP_000483621.1, WP_000265049.1, HPV225_RS03995